Arginine and proline metabolism in Lachnospiraceae bacterium 3 1 46FAA
Subsystem of AGORA2 Lachnospiraceae bacterium 3 1 46FAA, a genome-scale metabolic model of Lachnospiraceae bacterium 3 1 46FAA, version 2.01. It holds 12 reactions and 13 genes.
Reactions are grouped by the subsystem they have in other AGORA2 strains.

reaction | equation | compartment | EC | gene rule | PMID
5DOAN: 5-deoxyadenosine nuclosidase | 5-Deoxyadenosine + H2O -> 5-deoxyribose + Adenine | cytoplasm | - | - | -
ACOTA: acetylornithine transaminase | N(2)-acetyl-L-ornithine + 2-Oxoglutarate <-> 2-acetamido-5-oxopentanoate + L-glutamate | cytoplasm | 2.6.1.11 | HMPREF1025_RS01330 | -
GLU5K: glutamate 5-kinase | ATP + L-glutamate -> ADP + L-Glutamate 5-phosphate | cytoplasm | 2.7.2.11 | HMPREF1025_RS01625 | -
G5SDr: Glutamate-5-semialdehyde dehydrogenase, reversible | L-Glutamate 5-phosphate + H+ + NADPH <-> L-Glutamate 5-semialdehyde + NADP+ + phosphate | cytoplasm | 1.2.1.41 | HMPREF1025_RS01445 | -
ORNTAC: ornithine transacetylase | N(2)-acetyl-L-ornithine + L-glutamate <-> N-acetyl-L-glutamate(2-) + Ornithine | cytoplasm | 2.3.1.35 | HMPREF1025_RS01340 | -
ACGK: acetylglutamate kinase | N-acetyl-L-glutamate(2-) + ATP -> N-acetyl-L-gamma-glutamyl phosphate(3-) + ADP | cytoplasm | 2.7.2.8 | HMPREF1025_RS01335 | -
ARGDC: arginine decarboxylase | L-arginine + H+ -> agmatinium(2+) + CO2 | cytoplasm | 4.1.1.19 | HMPREF1025_RS12145 | -
EHGLAT: L-Erythro-4-Hydroxyglutamate:2-Oxoglutarate Aminotransferase | 2-Oxoglutarate + erythro-4-hydroxy-L-glutamate(1-) -> 4-hydroxy-2-oxoglutarate(2-) + L-glutamate | cytoplasm | 2.6.1.1 | HMPREF1025_RS10220 or HMPREF1025_RS06200 or HMPREF1025_RS00930 or HMPREF1025_RS00505 | -
DDPGA: 2-dehydro-3-deoxy-phosphogluconate aldolase | 4-hydroxy-2-oxoglutarate(2-) <-> glyoxylate + Pyruvate | cytoplasm | 4.1.2.14 | HMPREF1025_RS01385 and HMPREF1025_RS01385 | -
MTAN: methylthioadenosine nucleosidase | 5-Methylthioadenosine + H2O -> 5-Methylthio-D-ribose + Adenine | cytoplasm | 3.2.2.16 | HMPREF1025_RS09205 and HMPREF1025_RS09205 | -
P5CRyr: L-ProlineNADP+ 5-oxidoreductase | NADP+ + L-proline <-> 1-Pyrroline-5-carboxylate + 2 H+ + NADPH | cytoplasm | 1.5.1.2 | HMPREF1025_RS11150 | -
PRO1x: L-ProlineNAD+ 5-Oxidoreductase | NAD+ + L-proline -> 1-Pyrroline-5-carboxylate + 2 H+ + NADH | cytoplasm | 1.5.1.2, 1.5.99.8 | HMPREF1025_RS11150 | -